Path2Models BMID000000141977: Xylene degradation
Organism: Xylella fastidiosa (strain 9a5c)
2 reactions and 2 genes.
The model assigns no subsystems; reactions are grouped by the KEGG pathway of their KEGG reaction, so a group may be only a fragment of its pathway. Arrows are two-way because the pipeline did not curate directions.

reaction | equation | compartment | EC | gene rule | PMID
MNXR15981_i: R05247 | H(+) + NADH(2-) + dioxygen + p-cumate ⇌ cis-5,6-dihydroxy-4-isopropylcyclohexa-1,3-dienecarboxylate + NAD(+) | intracellular | 1.13.11.-, 1.14.12.- | XF1472 | -
MNXR30526_i: 2-Hydroxy-5-methyl-cis,cis-muconate 2-Oxo-5-methyl-cis-muconate isomerase | 2-Hydroxy-5-methyl-cis,cis-muconate ⇌ 5-methyl-2-oxo-3-hexene-1,6-dioate | intracellular | 5.3.2.- | XF1725 | -